One subsystem of MEintmetabat1719Balanced (celawson87/reverseEcology), a genome-scale metabolic model of an organism or community that the file does not name: 8 reactions and 4 genes.

1. GMP:pyrophosphate phosphoribosyltransferase, EC 2.4.2.7, 2.4.2.8, 2.4.2.22
   PPi + GMP => Guanine + PRPP  (cytoplasm)
   Genes: kb|g.236100.CDS.1495

2. Guanosine ribohydrolase, EC 3.2.2.1, 3.2.2.8
   H2O + Guanosine <=> Guanine + D-Ribose  (cytoplasm)
   Genes: kb|g.236100.CDS.148

3. Adenosine ribohydrolase, EC 3.2.2.1, 3.2.2.7, 3.2.2.8
   H2O + Adenosine <=> D-Ribose + Adenine  (cytoplasm)
   Genes: kb|g.236100.CDS.148

4. Inosine ribohydrolase, EC 3.2.2.1, 3.2.2.2, 3.2.2.8
   H2O + Inosine <=> D-Ribose + HYXN  (cytoplasm)
   Genes: kb|g.236100.CDS.148

5. Xanthosine ribohydrolase, EC 3.2.2.1, 3.2.2.8
   H2O + Xanthosine <=> D-Ribose + XAN  (cytoplasm)
   Genes: kb|g.236100.CDS.148

6. IMP:NAD+ oxidoreductase, EC 1.1.1.205
   NAD + H2O + IMP <=> H+ + NADH + XMP  (cytoplasm)
   Genes: kb|g.236100.CDS.1650

7. XMP:pyrophosphate phosphoribosyltransferase, EC 2.4.2.22, 2.4.2.8
   PPi + XMP => PRPP + XAN  (cytoplasm)
   Genes: kb|g.236100.CDS.1495

8. dGTP triphosphohydrolase, EC 3.1.5.1
   H2O + dGTP <=> H+ + Deoxyguanosine + Triphosphate  (cytoplasm)
   Genes: kb|g.236100.CDS.634

Genes: kb|g.236100.CDS.1495, kb|g.236100.CDS.148, kb|g.236100.CDS.1650, kb|g.236100.CDS.634

Subsystem: Purine conversions